One subsystem of SRR9275185.asm1 (Gibbons-Lab/2021_microbiome_course_data), a genome-scale metabolic model of an organism or community that the file does not name: 3 reactions and 4 genes.
The model file names no subsystems; reactions are grouped by the subsystem or pathway that their identifiers have in BiGG, VMH, KEGG or MetaCyc, so a group may be only a fragment of its pathway.

- L 2 Aminoadipate 6 semialdehyde + H2O + NAD+ → L 2 Aminoadipate + 2 H+ + NADH in the cytosol. L-aminoadipate-semialdehyde dehydrogenase (NADH) (EC 1.2.1.31), no gene assigned.
- 2 Oxoadipate + L-Glutamate ⇌ L 2 Aminoadipate + 2-Oxoglutarate in the cytosol. 2 aminoadipate transaminase (EC 2.6.1.39), encoded by k141_13_52 or k141_39_187 or k141_46_15.
- ATP + CoA + Glutarate → ADP + Glutaryl-CoA mitochondria + Phosphate in the cytosol. Glutaryl-CoA synthetase (EC 6.2.1.6), encoded by k141_30_27.

Genes: k141_13_52, k141_39_187, k141_46_15, k141_30_27

Subsystem: Lysine metabolism